Ascorbate and aldarate metabolism in Homo sapiens
Subsystem of blankName (saracardoso/Metabolic_Models), a genome-scale metabolic model of Homo sapiens. It holds 15 reactions and 10 genes.

- hydroxide + monodehydroascorbate → dehydroascorbic acid + H2O in the cytosol. MAR06393, no gene assigned. PMID 11160563.
- ascorbate + lipoic acid ⇌ dehydroascorbic acid + dihydrolipoate in the cytosol. MAR06394 (EC 1.8.5.-), no gene assigned. PMID 11160563.
- dehydroascorbic acid + H+ + NADPH → ascorbate + NADP+ in the cytosol. MAR06396, encoded by GLRX2 or GLRX.
- ascorbate + 2 H+ + 2 O2- → dehydroascorbic acid + 2 H2O2 in the cytosol. MAR08619, no gene assigned.
- dehydroascorbic acid + 2 GSH → ascorbate + GSSG in the cytosol. MAR08620, no gene assigned.
- dehydroascorbic acid + H2O → 2,3-diketo-L-gulonate in the cytosol. MAR08621, no gene assigned.
- 2,3-diketo-L-gulonate + H2O → CO2 + L-lyxonate in the cytosol. MAR08622, no gene assigned.
- 2,3-diketo-L-gulonate + H2O → CO2 + L-xylonate in the cytosol. MAR08623, no gene assigned.
- 2,3-diketo-L-gulonate + H2O2 → 2 H+ + oxalate + threonate in the cytosol. MAR08624, no gene assigned.
- 2,3-diketo-L-gulonate + H2O → H+ + L-erythrulose + oxalate in the cytosol. MAR08625, no gene assigned.
- H2O + lipoyllysine ⇌ lipoic acid + lysine in the cytosol. MAR06405 (EC 3.1.1.13), encoded by LIPA or CEL. PMID 2502979.
- D-glucurono-6,3-lactone + H2O ⇌ glucuronate + H+ in the endoplasmic reticulum. MAR08345, no gene assigned.
- H2O + L-gulono-1,4-lactone ⇌ H+ + L-gulonate in the endoplasmic reticulum. MAR08346, encoded by RGN.
- D-glucurono-6,3-lactone + H+ + NADPH ⇌ L-gulono-1,4-lactone + NADP+ in the cytosol. MAR08348, no gene assigned.
- D-glucurono-6,3-lactone + 2 H2O + NAD+ → D-glucarate + 3 H+ + NADH in the cytosol. MAR08349 (EC 1.2.1.3), encoded by ALDH3A2 or ALDH2 or ALDH1B1 or ALDH9A1 or ALDH7A1.